AGORA2 Staphylococcus aureus subsp aureus HO 5096 0412: Glyoxylate and dicarboxylate metabolism
Organism: Staphylococcus aureus subsp aureus HO 5096 0412
7 reactions and 9 genes.

1. Formate Dehydrogenase (FDH), EC 1.2.1.2
   Formate + NAD+ => CO2 + NADH  (cytosol)
   Genes: SAEMRSA15_RS12165 or SAEMRSA15_RS00750 or SAEMRSA15_RS12010
   Rhea 15988; KEGG R00519; MetaNetX MNXR99475

2. Glycoaldehyde:CO2 ligase (GCALDL), EC 4.1.1.40
   CO2 + glycolaldehyde => H+ + 3-hydroxypyruvate  (cytosol)
   MetaNetX MNXR3013

3. glu-L[c]:ferredoxin oxidoreductase (transaminating) (GLFRDO), EC 1.4.7.1
   Oxidized ferredoxin + 2 L-glutamate <=> 2-Oxoglutarate + Reduced ferredoxin + L-glutamine  (cytosol)
   Genes: 1074252.3.2391_5.peg
   MetaNetX MNXR35431

4. Glyoxylate Oxidase (GLXO1)
   glyoxylate + H2O + NAD+ => 2 H+ + NADH + oxalate(2-)  (cytosol)
   Genes: SAEMRSA15_RS11180 or SAEMRSA15_RS10105
   MetaNetX MNXR100304

5. Glycolate dehydrogenase (NAD) (GLYCLTDx), EC 1.1.1.26
   glyoxylate + H+ + NADH => glycolate + NAD+  (cytosol)
   Genes: (SAEMRSA15_RS04130 or SAEMRSA15_RS12140) and (SAEMRSA15_RS12140 or SAEMRSA15_RS04130)
   MetaNetX MNXR2759

6. Glycolate Dehydrogenase (NADP) (GLYCLTDy), EC 1.1.1.79
   glyoxylate + H+ + NADPH => glycolate + NADP+  (cytosol)
   Genes: (SAEMRSA15_RS04130 or SAEMRSA15_RS12140) and (SAEMRSA15_RS12140 or SAEMRSA15_RS04130)
   Rhea 10995; KEGG R00465; MetaNetX MNXR100332

7. Phosphoglycolate Phosphatase (PGLYCP), EC 3.1.3.18
   2-phosphonatoglycolate(3-) + H2O => glycolate + phosphate  (cytosol)
   Genes: SAEMRSA15_RS12220
   MetaNetX MNXR4193

Genes: SAEMRSA15_RS12165, SAEMRSA15_RS00750, SAEMRSA15_RS12010, 1074252.3.2391_5.peg, SAEMRSA15_RS11180, SAEMRSA15_RS10105, SAEMRSA15_RS04130, SAEMRSA15_RS12140, SAEMRSA15_RS12220